# Limonene and pinene degradation - Tardiphaga sp. vice154
KEGG pathway tarv00903
Organism: Tardiphaga sp. vice154 (Prokaryotes > Bacteria > Alphaproteobacteria > Tardiphaga)
Genes are placed on KEGG's reference pathway by orthology. The organism may not use every step.
Only part of this genome's gene assignments is listed here.
Class: Metabolism > Metabolism of terpenoids and polyketides

[Reactions]
  Perillyl aldehyde => Perillic acid. Perillyl aldehyde + H2O + NAD+ <=> Perillic acid + NADH + H+ (R06366, EC 1.2.1.3). Catalysed by aldehyde dehydrogenase (NAD+): FIU28_18135.
